One subsystem of AGORA2 Acinetobacter baumannii TYTH 1, a genome-scale metabolic model of Acinetobacter baumannii TYTH 1, version 2.01: 12 reactions and 25 genes.

reaction | equation | compartment | EC | gene rule | PMID
Acetyl-CoA:acetoacetyl-CoA transferase, reversible | Acetoacetyl-CoA + Acetate <=> Acetoacetate + Acetyl-CoA | cytosol | 2.8.3.8 | unknown gene and M3Q_RS10735 | -
acetoin dehydrogenase complex | (R)-Acetoin + CoA + NAD+ <=> Acetaldehyde + Acetyl-CoA + H+ + NADH | cytosol | 2.3.1.190 | M3Q_RS10575 and M3Q_RS10565 and M3Q_RS10580 and M3Q_RS10570 | -
Acetyl-CoA:butyrate-CoA transferase, reversible | Acetate + Butanoyl-CoA <=> Acetyl-CoA + Butyrate | cytosol | 2.8.3.8 | M3Q_RS10735 and unknown gene | -
acyl-CoA dehydrogenase (hexanoyl-CoA) | H+ + trans-Hex-2-enoyl-CoA + NADH <=> Hexanoyl-CoA (n-C6:0CoA) + NAD+ | cytosol | 1.3.8.1 | M3Q_RS09350 or M3Q_RS14145 or M3Q_RS13865 or M3Q_RS11795 or M3Q_RS01740 or M3Q_RS17675 or M3Q_RS17445 | -
R R butanediol dehydrogenase | R R 2 3 Butanediol + NAD+ <=> (R)-Acetoin + H+ + NADH | cytosol | 1.1.1.4 | M3Q_RS10590 | -
Hydroxymethylglutaryl-CoA lyase | Hydroxymethylglutaryl-CoA => Acetoacetate + Acetyl-CoA | cytosol | 4.1.3.4 | M3Q_RS08950 | -
malate decarboxylating oxidoreductase (decarboxylating) | D-Malate + NAD+ => CO2 + NADH + Pyruvate | cytosol | 1.1.1.83 | M3Q_RS05380 and M3Q_RS05380 | -
acetoacetyl-CoA reductase reversible | Acetoacetyl-CoA + H+ + NADPH => (S)-3-hydroxybutanoyl-CoA(4-) + NADP+ | cytosol | - | M3Q_RS08880 | -
(S)-3-Hydroxybutanoyl-coa[c] 3-epimerase | (S)-3-hydroxybutanoyl-CoA(4-) <=> (R)-3-hydroxybutanoyl-CoA(4-) | cytosol | 5.1.2.3 | M3Q_RS16895 or M3Q_RS02865 | -
(S,S)-Butane-2,3-diol:NAD+ oxidoreductase | (S,S)-2,3-Butanediol + NAD+ <=> (S)-Acetoin + H+ + NADH | cytosol | 1.1.1.76 | M3Q_RS10590 or M3Q_RS10585 | -
acyl-CoA dehydrogenase (butanoyl-CoA) | crotonoyl-CoA(4-) + H+ + NADH <=> Butanoyl-CoA + NAD+ | cytosol | 1.3.8.1 | (M3Q_RS11795 or M3Q_RS13865 or M3Q_RS17445 or M3Q_RS17675 or M3Q_RS01740 or M3Q_RS14145 or M3Q_RS09350) or (M3Q_RS08895 or M3Q_RS08840 or M3Q_RS13100 or M3Q_RS01700 or M3Q_RS11605) | -
acyl-CoA dehydrogenase (butanoyl-CoA) | Butanoyl-CoA + FAD => crotonoyl-CoA(4-) + FADH2 | cytosol | - | M3Q_RS08970 | -

Genes: M3Q_RS16895, M3Q_RS02865, M3Q_RS10735, M3Q_RS11795, M3Q_RS13865, M3Q_RS17445, M3Q_RS17675, M3Q_RS01740, M3Q_RS14145, M3Q_RS09350, M3Q_RS08895, M3Q_RS08840, M3Q_RS13100, M3Q_RS01700, M3Q_RS11605, M3Q_RS08970, M3Q_RS10575, M3Q_RS10565, M3Q_RS10580, M3Q_RS10570, M3Q_RS10590, M3Q_RS08950, M3Q_RS05380, M3Q_RS08880, M3Q_RS10585

Subsystem: Butanoate metabolism